One subsystem of Gut microbiome atlas model msp_0329, a genome-scale metabolic model of Clostridium butyricum (metagenomic species pangenome msp_0329): 44 reactions.
The model file names no subsystems; reactions are grouped by the subsystem or pathway that their identifiers have in BiGG, VMH, KEGG or MetaCyc, so a group may be only a fragment of its pathway.

reaction | equation | compartment | EC | gene rule | PMID
5-Aminolevulinate hydro-lyase(adding 5-aminolevulinate and | 2 5-Aminolevulinate -> 2 H2O + H+ + Porphobilinogen | cytosol | 4.2.1.24 | - | -
Porphobilinogen ammonia-lyase (polymerizing) | H2O + 4 Porphobilinogen -> 4 NH3 + Hydroxymethylbilane | cytosol | 2.5.1.61, 4.3.1.8 | - | -
Hydroxymethylbilane hydro-lyase(cyclizing) | Hydroxymethylbilane <-> H2O + UroporphyrinogenIII | cytosol | 4.2.1.75 | - | -
S-Adenosyl-L-methionine:uroporphyrin-III C-methyltransferase | 2 S-Adenosyl-L-methionine + UroporphyrinogenIII <-> 2 S-Adenosyl-homocysteine + 2 H+ + Precorrin 2 | cytosol | 2.1.1.107 | - | -
S-Adenosyl-L-methionine:precorrin-4 C20-methyltransferase | S-Adenosyl-L-methionine + H+ + Precorrin 2 <-> S-Adenosyl-homocysteine + Precorrin 3A | cytosol | 2.1.1.130 | - | -
S-Adenosyl-L-methionine:1-precorrin-6Y C5,15-methyltransferase | 2 S-Adenosyl-L-methionine + Precorrin 6B <-> CO2 + 2 S-Adenosyl-homocysteine + 2 H+ + Precorrin 8 | cytosol | 2.1.1.132 | - | -
S-Adenosyl-L-methionine:precorrin-3B C17-methyltransferase | S-Adenosyl-L-methionine + Precorrin 3B <-> S-Adenosyl-homocysteine + 2 H+ + Precorrin 4 | cytosol | 2.1.1.131 | - | -
S-adenosyl-L-methionine:precorrin-4 C11 methyltransferase | S-Adenosyl-L-methionine + Precorrin 4 <-> S-Adenosyl-homocysteine + H+ + Precorrin 5 | cytosol | 2.1.1.133 | - | -
precorrin-3B C17-methyltransferase | S-Adenosyl-L-methionine + Cobalt-precorrin 3 <-> S-Adenosyl-homocysteine + H+ + Cobalt-precorrin 4 | cytosol | 2.1.1.131 | - | -
cobalt-precorrin-4 methyltransferase | S-Adenosyl-L-methionine + Cobalt-precorrin 4 <-> S-Adenosyl-homocysteine + Cobalt-precorrin 5 | cytosol | 2.1.1.133 | - | -
rxn07587 | S-Adenosyl-homocysteine + H+ + Cobalt-precorrin 6 -> S-Adenosyl-L-methionine + Cobalt-precorrin 5B | cytosol | 2.1.1.195 | - | -
coproporphyrinogen-III:S-adenosyl-L-methionine | 2 S-Adenosyl-L-methionine + CoproporphyrinogenIII <-> 2 CO2 + 2 L-Methionine + ProtoporphyrinogenIX + 2 5'-Deoxyadenosine | cytosol | 1.3.99.22 | - | -
S-adenosyl-L-methionine:cobalt-factor-II C20-methyltransferase | S-Adenosyl-L-methionine + Cobalt-precorrin 2 <-> S-Adenosyl-homocysteine + Cobalt-factor III | cytosol | 2.1.1.151 | - | -
rxn07588 | S-Adenosyl-homocysteine + H+ + Cobalt-precorrin 7 -> S-Adenosyl-L-methionine + Cobalt-precorrin 6B | cytosol | 2.1.1.-, 2.1.1.132 | - | -
precorrin-6A reductase | NADPH + H+ + Cobalt-precorrin 6 <-> NADP + Cobalt-precorrin 6B | cytosol | 1.3.1.54 | - | -
rxn07589 | CO2 + S-Adenosyl-homocysteine + Cobalt-precorrin 8 -> S-Adenosyl-L-methionine + Cobalt-precorrin 7 | cytosol | 2.1.1.196 | - | -
rxn07586 | H+ + Acetaldehyde + Cobalt-precorrin 5B -> H2O + Cobalt-precorrin 5 | cytosol | 3.7.1.12 | - | -
Precorrin 8X 11,12-methylmutase | H+ + Precorrin 8 <-> Hydrogenobyrinate | cytosol | 5.4.1.2 | - | -
rxn06887 | 2 H2O + 2 ATP + 2 L-Glutamine + Hydrogenobyrinate <-> 2 ADP + 2 Phosphate + 2 L-Glutamate + 2 H+ + Hydrogenobyrinate diamide | cytosol | 6.3.5.9 | - | -
adenosylcobyric acid synthase (glutamine-hydrolysing) | 4 H2O + 4 ATP + 4 L-Glutamine + Adenosyl cobyrinate diamide <-> 4 ADP + 4 Phosphate + 4 L-Glutamate + 4 H+ + Adenosylcobyric acid | cytosol | 6.3.5.10 | - | -
L-Glutamate:tRNA(Glu) ligase (AMP-forming) | ATP + L-Glutamate + H+ + tRNA-Glu -> PPi + AMP + L-Glutamyl-tRNA-Glu | cytosol | 6.1.1.17, 6.1.1.24 | - | -
L-glutamate-semialdehyde: NADP+ | NADPH + H+ + L-Glutamyl-tRNA-Glu <-> NADP + L-Glutamate1-semialdehyde + tRNA-Glu | cytosol | 1.2.1.70 | - | -
(S)-4-Amino-5-oxopentanoate 4,5-aminomutase | 5-Aminolevulinate <-> L-Glutamate1-semialdehyde | cytosol | 5.4.3.8 | - | -
rxn06979 | 2 H2O + 2 ATP + 2 L-Glutamine + Cobyrinate <-> 2 ADP + 2 Phosphate + 2 L-Glutamate + 2 H+ + Cob(II)yrinate diamide | cytosol | 6.3.1.- | - | -
adenosylcobyric acid:(R)-1-aminopropan-2-yl phosphate ligase | ATP + (R)-1-Aminopropan-2-yl phosphate + Adenosylcobyric acid <-> ADP + Phosphate + 2 H+ + Adenosyl cobinamide phosphate | cytosol | 6.3.1.10 | - | -
Adenosyl cobinamide kinase | ADP + H+ + Adenosyl cobinamide phosphate -> ATP + Adenosyl cobinamide | cytosol | 2.7.1.156 | - | -
ATP:cobinamide Cobeta-adenosyltransferase | Triphosphate + Adenosyl cobinamide -> ATP + Cobinamide | cytosol | 2.5.1.17 | - | -
adenosylcobyric acid:(R)-1-aminopropan-2-ol ligase (ADP-forming) | ADP + Phosphate + H+ + Adenosyl cobinamide -> ATP + 1-Aminopropan-2-ol + Adenosylcobyric acid | cytosol | 6.3.1.10 | - | -
Adenosyl cobinamide phosphate guanyltransferase | GTP + H+ + Adenosyl cobinamide phosphate <-> PPi + Adenosylcobinamide-GDP | cytosol | 2.7.7.62 | - | -
Adenosylcobalamin 5'-phosphate synthase | alpha-Ribazole + Adenosylcobinamide-GDP <-> GMP + Calomide | cytosol | 2.7.8.26 | - | -
cob(I)alamin adenosyltransferase | ATP + Cbl <-> Calomide + Triphosphate | cytosol | 2.5.1.17 | - | -
ATP:cob(I)yrinic acid-a,c-diamide Cobeta-adenosyltransferase | Triphosphate + Adenosyl cobyrinate diamide -> ATP + Cob(I)yrinate diamide | cytosol | 2.5.1.17 | - | -
rxn04413 | GDP + H+ + Adenosyl cobinamide phosphate -> GTP + Adenosyl cobinamide | cytosol | 2.7.1.156 | - | -
S-Adenosyl-L-methionine:uroporphyrin-III C-methyltransferase | 2 H+ + Siroheme -> Sirohydrochlorin + Fe2+ | cytosol | 4.99.1.4 | - | -
S-Adenosyl-L-methionine:uroporphyrin-III C-methyltransferase | NADH + H+ + Sirohydrochlorin -> NAD + Precorrin 2 | cytosol | 1.3.1.76, 2.1.1.107 | - | -
Fe(II):oxygen oxidoreductase | O2 + 4 H+ + 4 Fe2+ -> 2 H2O + 4 fe3 | cytosol | 1.16.3.1 | - | -
Protoporphyrin ferro-lyase | Protoporphyrin + Fe2+ -> Heme + 2 H+ | cytosol | 4.99.1.1 | - | -
Coproporphyrinogen:oxygen oxidoreductase(decarboxylating) | O2 + 2 H+ + CoproporphyrinogenIII -> 2 H2O + 2 CO2 + ProtoporphyrinogenIX | cytosol | 1.3.3.3 | - | -
Nicotinate-nucleotide:dimethylbenzimidazole | Nicotinate ribonucleotide + Dimethylbenzimidazole <-> H+ + Niacin + alpha-Ribazole 5'-phosphate | cytosol | 2.4.2.21 | - | -
alpha-ribazole 5-phosphate phosphatase | H2O + alpha-Ribazole 5'-phosphate -> Phosphate + H+ + alpha-Ribazole | cytosol | 3.1.3.73 | - | -
precorrin-6Y:NADP+ oxidoreductase | NADP + Precorrin 6B <-> NADPH + H+ + Precorrin 6A | cytosol | 1.3.1.54 | - | -
sirohydrochlorin cobalt-lyase | Cobalt-precorrin 2 -> 2 H+ + Co2+ + Sirohydrochlorin | cytosol | 4.99.1.3 | - | -
precorrin-8X methylmutase | Cobalt-precorrin 8 <-> Cobyrinate | cytosol | 5.4.1.2 | - | -
L-threonine-O-3-phosphate carboxy-lyase | H+ + L-Threonine phosphate -> CO2 + (R)-1-Aminopropan-2-yl phosphate | cytosol | 4.1.1.81 | - | -

Subsystem: Porphyrin and chlorophyll metabolism